One subsystem of AGORA2 Pseudomonas aeruginosa AH16, a genome-scale metabolic model of Pseudomonas aeruginosa AH16, version 2.01: 15 reactions and 39 genes.
Reactions are grouped by the subsystem they have in other AGORA2 strains.

reaction | equation | compartment | EC | gene rule | PMID
S-Alkyl-L-cysteine S-oxide alkyl-sulfenate-lyase | S-Alkyl-L-cysteine S-oxide ⇌ 2-aminoacrylic acid + Alkyl sulfenate | cytoplasm | - | WP_016852373.1 | -
Adenosine phosphosulfate reductase (Menaquinol) | Menaquinol 8 + Phosphoadenosine phosphosulfate → 2 H+ + Menaquinone 8 + adenosine 3,5-bismonophosphate(4-) + Sulfite | cytoplasm | 1.8.4.8 | 1208103.3.2830_12.peg | -
AMP,sulfite:(FAD) oxidoreductase | AMP + FAD + 2 H+ + Sulfite ⇌ 5-adenylyl sulfate(2-) + FADH2 | cytoplasm | 1.8.99.2 | B223_RS0128355 and B223_RS0128360 | -
sulfite reductase (NADPH2) | 5 H+ + 3 NADPH + Sulfite → 3 H2O + Hydrogen sulfide + 3 NADP+ | cytoplasm | 1.8.1.2 | 1208103.3.3402_14.peg | -
Thiosulfate thiol sulfurtransferase | 2 Reduced glutathione + thiosulfate(2-) ⇌ Oxidized glutathione + Hydrogen sulfide + Sulfite | cytoplasm | - | WP_003098634.1 or B223_RS0124430 or B223_RS0122945 or B223_RS0106070 | -
Thiosulfate Sulfurtransferase | hydrogen cyanide + thiosulfate(2-) ⇌ H+ + Sulfite + thiocyanate | cytoplasm | 2.8.1.1 | B223_RS0102685 | -
thiol-containing-reductant:hydroperoxide oxidoreductase | 2 Aryl thiol + Hydroperoxide ⇌ H2O + alcohol + Oxidized thiol-containing reductant (R-S-S-R) | cytoplasm | - | WP_003086262.1 or B223_RS0128240 or WP_003082478.1 or WP_016852169.1 or WP_003083605.1 | -
2-mercaptoethanesulfonate,acetoacetate:NADP+ oxidoreductase | Acetoacetate + Coenzyme M + NADP+ ⇌ CO2 + NADPH + 2-(2-Oxopropylthio)ethanesulfonate | cytoplasm | - | WP_003114229.1 or WP_016852738.1 | -
S-Methyl-3-phospho-1-thio-D-glycerate phosphohydrolase | H2O + S-Methyl-3-phospho-1-thio-D-glycerate ⇌ H+ + S-Methyl-1-thio-D-glycerate + phosphate | cytoplasm | - | B223_RS0131550 or B223_RS0102590 or WP_003099532.1 or WP_003113435.1 | -
Sulfoacetaldehyde acetyltransferase | phosphate + Sulfoacetaldehyde → Acetyl phosphate + H+ + Sulfite | cytoplasm | 2.3.3.15 | B223_RS0105980 | -
Sulfate adenyltransferase | ATP + GTP + H2O + sulfate → 5-adenylyl sulfate(2-) + GDP + phosphate + Diphosphate | cytoplasm | 2.7.7.4 | B223_RS0118760 and (B223_RS0118765 or WP_003094311.1) | -
Taurine dioxygenase | 2-Oxoglutarate + O2 + Taurine → Aminoacetaldehyde + CO2 + H+ + Sulfite + Succinate | cytoplasm | 1.14.11.17 | B223_RS0111180 or B223_RS0128295 | -
FMN-dependent monooxygenase taurine | Reduced FMN + O2 + Taurine → Aminoacetaldehyde + FMN + H2O + H+ + Sulfite | cytoplasm | - | B223_RS0110910 or B223_RS0110215 or WP_003091910.1 or B223_RS0110205 or WP_003160432.1 or WP_003097607.1 or B223_RS0124785 | -
AMP,sulfite:thioredoxin-disulfide oxidoreductase(adenosine-5-phosphosulfate-forming) | H2O + Phosphoadenosine phosphosulfate + Reduced thioredoxin → AMP + 2 H+ + phosphate + Sulfite + Oxidized thioredoxin | cytoplasm | 1.8.4.10 | B223_RS0114205 and B223_RS0114205 | -
Thioredoxin reductase (EC 1.8.1.9) | H+ + NADPH + Oxidized thioredoxin ⇌ NADP+ + Reduced thioredoxin | cytoplasm | 1.8.1.9 | B223_RS0119335 or WP_003161310.1 or B223_RS0104630 or B223_RS0122085 | -

Subsystem: Sulfur metabolism